A KEGG organism pathway
Organism: Vibrio ziniensis (Prokaryotes > Bacteria > other Gammaproteobacteria > Vibrio)
Genes are placed on KEGG's reference pathway by orthology. The organism may not use every step.
Only part of this genome's gene assignments is listed here. (part 6 of 7)

Further reactions:
- Dihydrofolate <=> Folate. Dihydrofolate + NAD+ <=> Folate + NADH + H+ (R02235, EC 1.5.1.3). Catalysed by dihydrofolate reductase: folA.
- Folate <=> Tetrahydrofolate. Tetrahydrofolate + 2 NAD+ <=> Folate + 2 NADH + 2 H+ (R00937, EC 1.5.1.3). Catalysed by dihydrofolate reductase: folA.
- Tetrahydrofolate <=> 10-Formyltetrahydrofolate. 10-Formyltetrahydrofolate + H2O <=> Formate + Tetrahydrofolate (R00944, EC 3.5.1.10). Catalysed by formyltetrahydrofolate deformylase: purU (G5S32_10000).
- Tetrahydrofolate <=> 10-Formyltetrahydrofolate. L-Methionyl-tRNA + 10-Formyltetrahydrofolate <=> Tetrahydrofolate + N-Formylmethionyl-tRNA (R03940, EC 2.1.2.9). Catalysed by methionyl-tRNA formyltransferase: fmt (G5S32_00175).
- Tetrahydrofolate <=> 5,10-Methenyltetrahydrofolate. 5'-Phosphoribosylglycinamide + 5,10-Methenyltetrahydrofolate + H2O <=> 5'-Phosphoribosyl-N-formylglycinamide + Tetrahydrofolate (R04326, EC 2.1.2.2). Catalysed by phosphoribosylglycinamide formyltransferase 1: purN.
- Folate <=> Tetrahydrofolate. Tetrahydrofolate + 2 NADP+ <=> Folate + 2 NADPH + 2 H+ (R00940, EC 1.5.1.3). Catalysed by dihydrofolate reductase: folA.
- Dihydrofolate <=> Folate. Dihydrofolate + NADP+ <=> Folate + NADPH + H+ (R02236, EC 1.5.1.3). Catalysed by dihydrofolate reductase: folA.
- Thiosulfate <=> Sulfite. Thiosulfate + Cyanide ion <=> Sulfite + Thiocyanate (R01931, EC 2.8.1.1). Catalysed by thiosulfate sulfurtransferase: glpE (G5S32_00505).
- P1,P4-Bis(5'-adenosyl)tetraphosphate <=> ADP. P1,P4-Bis(5'-adenosyl)tetraphosphate + H2O <=> 2 ADP (R00125, EC 3.6.1.41). Catalysed by bis(5'-nucleosyl)-tetraphosphatase (symmetrical): apaH (G5S32_12810).
- Adenosine <=> Adenine. Adenosine + Orthophosphate <=> Adenine + alpha-D-Ribose 1-phosphate (R01561, EC 2.4.2.1). Catalysed by purine-nucleoside phosphorylase: deoD; purine-nucleoside/S-methyl-5'-thioadenosine phosphorylase / adenosine deaminase: pgeF.
- AMP <=> Adenine. AMP + Diphosphate <=> Adenine + 5-Phospho-alpha-D-ribose 1-diphosphate (R00190, EC 2.4.2.7). Catalysed by adenine phosphoribosyltransferase: apt (G5S32_10090).
- ATP <=> AMP. ATP + H2O <=> AMP + Diphosphate (R00087, EC 3.6.1.9). Catalysed by nucleoside triphosphate diphosphatase: mazG.
- 3',5'-Cyclic AMP <=> AMP. 3',5'-Cyclic AMP + H2O <=> AMP (R00191, EC 3.1.4.53). Catalysed by 3',5'-cyclic-AMP phosphodiesterase: cpdA (G5S32_02325).
- dATP <=> dADP. dATP + Pyruvate <=> dADP + Phosphoenolpyruvate (R01138, EC 2.7.1.40). Catalysed by pyruvate kinase: pyk, pykF.
- dADP <=> dAMP. ATP + dAMP <=> ADP + dADP (R01547, EC 2.7.4.3). Catalysed by adenylate kinase: adk.
- dAMP <=> Deoxyadenosine. dAMP + H2O <=> Deoxyadenosine + Orthophosphate (R02088, EC 3.1.3.5, 3.1.3.89). Catalysed by 5'/3'-nucleotidase: surE; 5'-deoxynucleotidase: yfbR.
- Deoxyadenosine <=> Deoxyinosine. Deoxyadenosine + H2O <=> Deoxyinosine + Ammonia (R02556, EC 3.5.4.4). Catalysed by adenosine deaminase: add.
- Deoxyadenosine <=> Adenine. Deoxyadenosine + Orthophosphate <=> Adenine + 2-Deoxy-D-ribose 1-phosphate (R02557, EC 2.4.2.1). Catalysed by purine-nucleoside phosphorylase: deoD.
- ATP <=> dATP. ATP + Formate <=> dATP + CO2 + H2O (R11634, EC 1.1.98.6). Catalysed by ribonucleoside-triphosphate reductase (formate): nrdD.
- Dimethyl sulfide <=> Dimethyl sulfoxide. Dimethyl sulfide + Menaquinone + H2O <=> Dimethyl sulfoxide + Menaquinol (R09501, EC 1.8.5.3). Catalysed by anaerobic dimethyl sulfoxide reductase subunit B: dmsB (G5S32_21180); anaerobic dimethyl sulfoxide reductase subunit C: G5S32_21175.
- Cob(I)yrinate a,c diamide <=> Adenosyl cobyrinate a,c diamide. Cob(I)yrinate a,c diamide + ATP <=> Adenosyl cobyrinate a,c diamide + Triphosphate (R05220, EC 2.5.1.17). Catalysed by cob(I)alamin adenosyltransferase: cobO.
- 1-(5'-Phosphoribosyl)-5-amino-4-imidazolecarboxamide <=> 5-Amino-4-imidazolecarboxyamide. 1-(5'-Phosphoribosyl)-5-amino-4-imidazolecarboxamide + Diphosphate <=> 5-Amino-4-imidazolecarboxyamide + 5-Phospho-alpha-D-ribose 1-diphosphate (R04378, EC 2.4.2.7). Catalysed by adenine phosphoribosyltransferase: apt.
- Hypoxanthine <=> Deoxyinosine. Deoxyinosine + Orthophosphate <=> Hypoxanthine + 2-Deoxy-D-ribose 1-phosphate (R02748, EC 2.4.2.1). Catalysed by purine-nucleoside phosphorylase: deoD.
- IMP <=> Hypoxanthine. IMP + Diphosphate <=> Hypoxanthine + 5-Phospho-alpha-D-ribose 1-diphosphate (R01132, EC 2.4.2.8). Catalysed by hypoxanthine phosphoribosyltransferase: hpt.
- IMP <=> GMP. IMP + Ammonia + NADP+ <=> GMP + NADPH + H+ (R01134, EC 1.7.1.7). Catalysed by GMP reductase: G5S32_18635.
- Dimethylallyl diphosphate <=> tRNA containing 6-isopentenyladenosine. Dimethylallyl diphosphate + tRNA adenine <=> Diphosphate + tRNA containing 6-isopentenyladenosine (R01122, EC 2.5.1.75). Catalysed by tRNA dimethylallyltransferase: miaA (G5S32_13340).
- 3-Methyl-2-oxobutanoic acid <=> L-Valine. L-Valine + Pyruvate <=> 3-Methyl-2-oxobutanoic acid + L-Alanine (R01215, EC 2.6.1.66). Catalysed by alanine-synthesizing transaminase: G5S32_09720.
- 2-Oxobutanoate <=> Propanoyl-CoA. 2-Oxobutanoate + CoA <=> Propanoyl-CoA + Formate (R06987, EC 2.3.1.54). Catalysed by formate C-acetyltransferase: pflB.
- D-Fructose 1-phosphate <=> Glycerone phosphate. D-Fructose 1-phosphate <=> Glycerone phosphate + D-Glyceraldehyde (R02568, EC 4.1.2.13). Catalysed by fructose-bisphosphate aldolase, class II: fbaA.
- D-Fructose 1-phosphate <=> D-Fructose 1,6-bisphosphate. ATP + D-Fructose 1-phosphate <=> ADP + D-Fructose 1,6-bisphosphate (R13203, EC 2.7.1.56). Catalysed by 1-phosphofructokinase: pfkB (G5S32_15325).
- D-Fructose <=> D-Fructose 1-phosphate. Protein N(pi)-phospho-L-histidine + D-Fructose <=> Protein histidine + D-Fructose 1-phosphate (R03232, EC 2.7.1.202). Catalysed by fructose PTS system EIIBC or EIIC component: fruA (G5S32_15330).
- alpha-D-Glucose <=> beta-D-Glucose (R01602, EC 5.1.3.3). Catalysed by aldose 1-epimerase: galM.
- alpha-D-Glucose 6-phosphate <=> alpha-D-Glucose. Protein N(pi)-phospho-L-histidine + D-Glucose <=> Protein histidine + alpha-D-Glucose 6-phosphate (R02738, EC 2.7.1.199). Catalysed by sugar PTS system EIIA component: crr (G5S32_03965); glucose PTS system EIICB or EIICBA component: ptsG (G5S32_09825).
- CTP <=> CMP. CTP + H2O <=> CMP + Diphosphate (R00515, EC 3.6.1.9). Catalysed by nucleoside triphosphate diphosphatase: mazG.
- CMP <=> Cytidine. CMP + H2O <=> Cytidine + Orthophosphate (R00511, EC 3.1.3.5, 3.1.3.-). Catalysed by 5'/3'-nucleotidase: surE; pyrimidine 5'-nucleotidase: yjjG (G5S32_20730).
- Cytidine <=> Uridine. Cytidine + H2O <=> Uridine + Ammonia (R01878, EC 3.5.4.5). Catalysed by cytidine deaminase: cdd (G5S32_06010).
- Uracil <=> Pseudouridine 5'-phosphate. Uracil + D-Ribose 5-phosphate <=> Pseudouridine 5'-phosphate + H2O (R01055, EC 4.2.1.70). Catalysed by pseudouridylate synthase: G5S32_20065.
- CMP <=> Cytidine. ATP + Cytidine <=> ADP + CMP (R00513, EC 2.7.1.48). Catalysed by uridine kinase: udk (G5S32_04315).
- CMP <=> Cytidine. UTP + Cytidine <=> UDP + CMP (R00516). Catalysed by uridine kinase: udk.
- CMP <=> Cytidine. GTP + Cytidine <=> GDP + CMP (R00517, EC 2.7.1.48). Catalysed by uridine kinase: udk.
- CMP <=> Cytidine. dATP + Cytidine <=> dADP + CMP (R01548). Catalysed by uridine kinase: udk.
- CMP <=> Cytidine. dGTP + Cytidine <=> dGDP + CMP (R02091). Catalysed by uridine kinase: udk.
- CMP <=> Cytidine. dCTP + Cytidine <=> dCDP + CMP (R02371). Catalysed by uridine kinase: udk.
- CMP <=> Cytidine. dUTP + Cytidine <=> dUDP + CMP (R02372). Catalysed by uridine kinase: udk.
- CDP <=> CMP. ATP + CMP <=> ADP + CDP (R00512, EC 2.7.4.25). Catalysed by CMP/dCMP kinase: cmk (G5S32_04540).
- dUTP <=> UTP. UTP + Formate <=> dUTP + CO2 + H2O (R11635, EC 1.1.98.6). Catalysed by ribonucleoside-triphosphate reductase (formate): nrdD.
- CTP <=> dCTP. CTP + Formate <=> dCTP + CO2 + H2O (R11636, EC 1.1.98.6). Catalysed by ribonucleoside-triphosphate reductase (formate): nrdD.
- Glutaconyl-1-CoA <=> Crotonoyl-CoA. Glutaconyl-1-CoA <=> Crotonoyl-CoA + CO2 (R03028, EC 1.3.8.6, 7.2.4.5). Catalysed by carboxybiotin decarboxylase: G5S32_08645, G5S32_12130.
- L-Serine <=> Dehydroalanine. L-Serine <=> Dehydroalanine + H2O (R00590, EC 4.3.1.17). Catalysed by L-serine dehydratase: G5S32_08050.
- D-Glycerate <=> 2-Hydroxy-3-oxopropanoate. D-Glycerate + NAD+ <=> 2-Hydroxy-3-oxopropanoate + NADH + H+ (R01745, EC 1.1.1.60). Catalysed by 2-hydroxy-3-oxopropionate reductase: garR (G5S32_18970).
- D-Glycerate <=> 2-Hydroxy-3-oxopropanoate. D-Glycerate + NADP+ <=> 2-Hydroxy-3-oxopropanoate + NADPH + H+ (R01747, EC 1.1.1.60). Catalysed by 2-hydroxy-3-oxopropionate reductase: garR.
- Chitobiose <=> N-Acetyl-D-glucosamine. Chitobiose + H2O <=> 2 N-Acetyl-D-glucosamine (R00022, EC 3.2.1.52). Catalysed by beta-N-acetylhexosaminidase: nagZ (G5S32_02960).
- Uroporphyrinogen I <=> Coproporphyrinogen I. Uroporphyrinogen I <=> Coproporphyrinogen I + 4 CO2 (R04972, EC 4.1.1.37). Catalysed by uroporphyrinogen decarboxylase: hemE.
- alpha-D-Ribose 1-phosphate <=> D-Ribose 5-phosphate (R01057, EC 5.4.2.2). Catalysed by phosphoglucomutase: pgm.
- UMP <=> UTP. UTP + H2O <=> UMP + Diphosphate (R00662, EC 3.6.1.9). Catalysed by nucleoside triphosphate diphosphatase: mazG.
- UMP <=> Uridine. UMP + H2O <=> Uridine + Orthophosphate (R00963, EC 3.1.3.5, 3.1.3.-). Catalysed by 5'/3'-nucleotidase: surE; pyrimidine 5'-nucleotidase: yjjG.
- UMP <=> Uracil. UMP + Diphosphate <=> Uracil + 5-Phospho-alpha-D-ribose 1-diphosphate (R00966, EC 2.4.2.9). Catalysed by uracil phosphoribosyltransferase: upp (G5S32_11090).
- UMP <=> Uridine. UTP + Uridine <=> UDP + UMP (R00967). Catalysed by uridine kinase: udk.
- UMP <=> Uridine. GTP + Uridine <=> GDP + UMP (R00968, EC 2.7.1.48). Catalysed by uridine kinase: udk.
- UMP <=> Uridine. ITP + Uridine <=> IDP + UMP (R00970). Catalysed by uridine kinase: udk.
- UMP <=> Uridine. dGTP + Uridine <=> dGDP + UMP (R01880). Catalysed by uridine kinase: udk.
- UMP <=> Uridine. dTTP + Uridine <=> dTDP + UMP (R02097). Catalysed by uridine kinase: udk.
- UMP <=> Uridine. dCTP + Uridine <=> dCDP + UMP (R02327). Catalysed by uridine kinase: udk.
- UMP <=> Uridine. dUTP + Uridine <=> dUDP + UMP (R02332). Catalysed by uridine kinase: udk.
- Riboflavin <=> FMN. FMN + H2O <=> Riboflavin + Orthophosphate (R00548, EC 3.1.3.102). Catalysed by FMN hydrolase / 5-amino-6-(5-phospho-D-ribitylamino)uracil phosphatase: yigB.
- Thiamin diphosphate <=> Thiamin monophosphate. Thiamin diphosphate + H2O <=> Thiamin monophosphate + Orthophosphate (R00615, EC 3.6.1.-). Catalysed by ribosome biogenesis GTPase / thiamine phosphate phosphatase: rsgA.
- Thiamin diphosphate <=> Thiamin triphosphate. Thiamin diphosphate + ADP <=> Thiamin triphosphate + AMP (R11319, EC 2.7.4.3). Catalysed by adenylate kinase: adk.
- Inositol 1-phosphate <=> myo-Inositol. Inositol 1-phosphate + H2O <=> myo-Inositol + Orthophosphate (R01185, EC 3.1.3.25). Catalysed by myo-inositol-1(or 4)-monophosphatase: suhB.
- Menaquinone <=> Menaquinol. Menaquinone + H+ + NADH <=> Menaquinol + NAD+ (R02964, EC 1.6.5.2). Catalysed by NAD(P)H dehydrogenase (quinone): wrbA (G5S32_10760).
- 3,4-Dihydroxybenzoate <=> 4-Carboxy-2-hydroxymuconate semialdehyde. 3,4-Dihydroxybenzoate + Oxygen <=> 4-Carboxy-2-hydroxymuconate semialdehyde (R01632, EC 1.13.11.8). Catalysed by protocatechuate 4,5-dioxygenase, alpha chain: G5S32_20195; protocatechuate 4,5-dioxygenase, beta chain: G5S32_20190.
- 4-Hydroxybenzoate <=> 3,4-Dihydroxybenzoate. 4-Hydroxybenzoate + Oxygen + NADPH + H+ <=> 3,4-Dihydroxybenzoate + NADP+ + H2O (R01298, EC 1.14.13.2). Catalysed by p-hydroxybenzoate 3-monooxygenase: pobA (G5S32_20250).
- 2-Polyprenyl-6-methoxyphenol <=> 2-Polyprenyl-6-methoxy-1,4-benzoquinone. 2-Polyprenyl-6-methoxyphenol + Oxygen <=> 2-Polyprenyl-6-methoxy-1,4-benzoquinone + H2O (R08773, EC 1.14.13.-). Catalysed by 2-octaprenyl-6-methoxyphenol hydroxylase: ubiH.
- 2-Polyprenyl-6-methoxy-1,4-benzoquinone <=> 2-Polyprenyl-3-methyl-6-methoxy-1,4-benzoquinone. 2-Polyprenyl-6-methoxy-1,4-benzoquinone + S-Adenosyl-L-methionine <=> 2-Polyprenyl-3-methyl-6-methoxy-1,4-benzoquinone + S-Adenosyl-L-homocysteine (R08774). Catalysed by demethylmenaquinone methyltransferase / 2-methoxy-6-polyprenyl-1,4-benzoquinol methylase: ubiE.
- Links Ubiquinol and Ubiquinone. 2 Ubiquinol + Oxygen + 4 H+ <=> 2 Ubiquinone + 2 H2O + 4 H+ (R11325, EC 7.1.1.7). Catalysed by cytochrome bd ubiquinol oxidase subunit I: cydA (G5S32_04890); cytochrome bd ubiquinol oxidase subunit II: cydB (G5S32_04895).
- Links Ubiquinol and Ubiquinone. 2 Ubiquinol + Oxygen + 8 H+ <=> 2 Ubiquinone + 2 H2O + 8 H+ (R11335, EC 7.1.1.3). Catalysed by cytochrome o ubiquinol oxidase subunit II: cyoA (G5S32_16895); cytochrome o ubiquinol oxidase subunit I: cyoB (G5S32_16890).
- Carboxynorspermidine <=> Norspermidine. Carboxynorspermidine <=> Norspermidine + CO2 (R09082, EC 4.1.1.96). Catalysed by carboxynorspermidine decarboxylase: nspC (G5S32_08260).
- meso-2,6-Diaminoheptanedioate <=> UDP-N-acetylmuramoyl-L-alanyl-gamma-D-glutamyl-meso-2,6-diaminopimelate. ATP + UDP-N-acetylmuramoyl-L-alanyl-D-glutamate + meso-2,6-Diaminoheptanedioate <=> ADP + Orthophosphate + UDP-N-acetylmuramoyl-L-alanyl-gamma-D-glutamyl-meso-2,6-diaminopimelate (R02788, EC 6.3.2.13). Catalysed by UDP-N-acetylmuramoyl-L-alanyl-D-glutamate--2,6-diaminopimelate ligase: murE (G5S32_11965).
- UDP-N-acetylmuramoyl-L-alanyl-gamma-D-glutamyl-meso-2,6-diaminopimelate <=> UDP-N-acetylmuramoyl-L-alanyl-D-glutamyl-6-carboxy-L-lysyl-D-alanyl-D-alanine. ATP + UDP-N-acetylmuramoyl-L-alanyl-gamma-D-glutamyl-meso-2,6-diaminopimelate + D-Alanyl-D-alanine <=> ADP + Orthophosphate + UDP-N-acetylmuramoyl-L-alanyl-D-glutamyl-6-carboxy-L-lysyl-D-alanyl-D-alanine (R04617, EC 6.3.2.10). Catalysed by UDP-N-acetylmuramoyl-tripeptide--D-alanyl-D-alanine ligase: murF (G5S32_11960).
- UDP-N-acetylmuramoyl-L-alanyl-D-glutamyl-6-carboxy-L-lysyl-D-alanyl-D-alanine <=> Undecaprenyl-diphospho-N-acetylmuramoyl-L-alanyl-D-glutamyl-meso-2,6-diaminopimeloyl-D-alanyl-D-alanine. UDP-N-acetylmuramoyl-L-alanyl-D-glutamyl-6-carboxy-L-lysyl-D-alanyl-D-alanine + di-trans,poly-cis-Undecaprenyl phosphate <=> UMP + Undecaprenyl-diphospho-N-acetylmuramoyl-L-alanyl-D-glutamyl-meso-2,6-diaminopimeloyl-D-alanyl-D-alanine (R05630, EC 2.7.8.13). Catalysed by phospho-N-acetylmuramoyl-pentapeptide-transferase: mraY (G5S32_11955).
- Undecaprenyl-diphospho-N-acetylmuramoyl-L-alanyl-D-glutamyl-meso-2,6-diaminopimeloyl-D-alanyl-D-alanine <=> Undecaprenyl-diphospho-N-acetylmuramoyl-(N-acetylglucosamine)-L-alanyl-D-glutamyl-meso-2,6-diaminopimeloyl-D-alanyl-D-alanine. Undecaprenyl-diphospho-N-acetylmuramoyl-L-alanyl-D-glutamyl-meso-2,6-diaminopimeloyl-D-alanyl-D-alanine + UDP-N-acetyl-alpha-D-glucosamine <=> Undecaprenyl-diphospho-N-acetylmuramoyl-(N-acetylglucosamine)-L-alanyl-D-glutamyl-meso-2,6-diaminopimeloyl-D-alanyl-D-alanine + UDP (R05032, EC 2.4.1.227). Catalysed by UDP-N-acetylglucosamine--N-acetylmuramyl-(pentapeptide) pyrophosphoryl-undecaprenol N-acetylglucosamine transferase: murG (G5S32_11940).
- UDP-glucose <=> D-Glucose 1-phosphate. UDP-glucose + H2O <=> UMP + D-Glucose 1-phosphate (R00287, EC 3.6.1.9). Catalysed by nucleoside triphosphate diphosphatase: mazG.
- Sucrose <=> D-Glucose + D-Fructose. Sucrose + H2O <=> D-Fructose + D-Glucose (R00801, EC 3.2.1.26). Catalysed by beta-fructofuranosidase: G5S32_09365.
- alpha,alpha'-Trehalose 6-phosphate <=> D-Glucose. H2O + alpha,alpha'-Trehalose 6-phosphate <=> D-Glucose + D-Glucose 6-phosphate (R00837, EC 3.2.1.93). Catalysed by trehalose-6-phosphate hydrolase: treC (G5S32_03820).
- D-Glucarate <=> 5-Dehydro-4-deoxy-D-glucarate. D-Glucarate <=> 5-Dehydro-4-deoxy-D-glucarate + H2O (R02752, EC 4.2.1.40). Catalysed by glucarate dehydratase: gudD (G5S32_18960), gudD (G5S32_21095).
- 5-Dehydro-4-deoxy-D-glucarate <=> 2-Hydroxy-3-oxopropanoate. 5-Dehydro-4-deoxy-D-glucarate <=> Pyruvate + 2-Hydroxy-3-oxopropanoate (R02754, EC 4.1.2.20). Catalysed by 2-dehydro-3-deoxyglucarate aldolase: garL.
- D-Glucarate <=> 2-Dehydro-3-deoxy-D-glucarate. D-Glucarate <=> 2-Dehydro-3-deoxy-D-glucarate + H2O (R08056, EC 4.2.1.40). Catalysed by glucarate dehydratase: gudD.
- L-Xylulose <=> L-Xylulose 1-phosphate. ATP + L-Xylulose <=> ADP + L-Xylulose 1-phosphate (R01902, EC 2.7.1.5). Catalysed by rhamnulokinase: rhaB (G5S32_14595).
- L-Xylulose 1-phosphate <=> Glycolaldehyde. L-Xylulose 1-phosphate <=> Glycerone phosphate + Glycolaldehyde (R01785, EC 4.1.2.19). Catalysed by rhamnulose-1-phosphate aldolase: rhaD (G5S32_14605).
- L-Arabinose <=> L-Ribulose (R01761, EC 5.3.1.4). Catalysed by L-arabinose isomerase: araA (G5S32_14510).
- O-Succinyl-L-homoserine <=> 2-Oxobutanoate. O-Succinyl-L-homoserine + H2O <=> 2-Oxobutanoate + Succinate + Ammonia (R00999, EC 2.5.1.48). Catalysed by cystathionine gamma-synthase: G5S32_00940.
- O-Succinyl-L-homoserine <=> L-Homocysteine. O-Succinyl-L-homoserine + Hydrogen sulfide <=> L-Homocysteine + Succinate (R01288, EC 2.5.1.48). Catalysed by cystathionine gamma-synthase: G5S32_00940.
- (Indol-3-yl)acetamide <=> Indole-3-acetate. (Indol-3-yl)acetamide + H2O <=> Indole-3-acetate + Ammonia (R03096, EC 3.5.1.4). Catalysed by amidase: G5S32_06330.
- 3-Hydroxyanthranilate <=> Cinnavalininate. 2 3-Hydroxyanthranilate + 4 Oxygen <=> Cinnavalininate + 2 Superoxide + 2 Hydrogen peroxide + 2 H+ (R02670, EC 1.11.1.21). Catalysed by catalase-peroxidase: katG.
- Nicotinate D-ribonucleotide <=> Nicotinate. Nicotinate D-ribonucleotide + Diphosphate + ADP + Orthophosphate <=> Nicotinate + 5-Phospho-alpha-D-ribose 1-diphosphate + ATP + H2O + H+ (R01724, EC 6.3.4.21). Catalysed by nicotinate phosphoribosyltransferase: pncB (G5S32_17645).
- Nicotinate <=> Nicotinamide. Nicotinamide + H2O <=> Nicotinate + Ammonia (R01268, EC 3.5.1.19). Catalysed by nicotinamidase/pyrazinamidase: pncA (G5S32_19690).
- Nicotinate D-ribonucleotide <=> Deamino-NAD+. Deamino-NAD+ + H2O <=> AMP + Nicotinate D-ribonucleotide (R03004, EC 3.6.1.22, 3.6.1.9). Catalysed by NAD+ diphosphatase: nudC (G5S32_13495); nucleoside triphosphate diphosphatase: mazG.
- Nicotinate D-ribonucleotide <=> Nicotinate D-ribonucleoside. Nicotinate D-ribonucleotide + H2O <=> Nicotinate D-ribonucleoside + Orthophosphate (R03346, EC 3.1.3.5). Catalysed by 5'/3'-nucleotidase: surE.
- Nicotinate D-ribonucleoside <=> Nicotinate. Nicotinate D-ribonucleoside + Orthophosphate <=> Nicotinate + alpha-D-Ribose 1-phosphate + H+ (R02295, EC 2.4.2.1). Catalysed by purine-nucleoside phosphorylase: deoD.
- NAD+ <=> NADP+. ATP + NAD+ <=> ADP + NADP+ (R00104, EC 2.7.1.23). Catalysed by NAD+ kinase: nadK (G5S32_03560).
- NAD+ <=> NADP+. NADPH + NAD+ <=> NADP+ + NADH (R00112, EC 1.6.1.1). Catalysed by NAD(P) transhydrogenase: sthA (G5S32_00550).
- NAD+ <=> Nicotinamide. NAD+ + Histone N6-acetyl-L-lysine + H2O <=> Nicotinamide + Histone-L-lysine + O-Acetyl-ADP-ribose + H+ (R10633, EC 2.3.1.286). Catalysed by NAD-dependent protein deacetylase/lipoamidase: cobB (G5S32_07225).
- NAD+ <=> Nicotinamide. NAD+ + Protein N6-acetyl-L-lysine + H2O <=> Nicotinamide + Protein lysine + O-Acetyl-ADP-ribose + H+ (R10634, EC 2.3.1.286). Catalysed by NAD-dependent protein deacetylase/lipoamidase: cobB.
- NAD+ <=> NADP+. NADPH + NAD+ + H+ <=> NADP+ + NADH + H+ (R13176, EC 7.1.1.1). Catalysed by proton-translocating NAD(P)+ transhydrogenase subunit beta: pntB (G5S32_19965).
- dGDP <=> dGTP. dGTP + Pyruvate <=> dGDP + Phosphoenolpyruvate (R01858, EC 2.7.1.40). Catalysed by pyruvate kinase: pyk, pykF.
- dGDP <=> dGMP. ATP + dGMP <=> ADP + dGDP (R02090, EC 2.7.4.8). Catalysed by guanylate kinase: gmk.
- dCDP <=> dCMP. ATP + dCMP <=> ADP + dCDP (R01665, EC 2.7.4.25). Catalysed by CMP/dCMP kinase: cmk.
- L-Alanine <=> Pyruvate. L-Alanine + NAD+ + H2O <=> Pyruvate + Ammonia + NADH + H+ (R00396, EC 1.4.1.1). Catalysed by alanine dehydrogenase: ald (G5S32_04590).
- L-Alanine <=> D-Alanine (R00401, EC 5.1.1.1). Catalysed by alanine racemase: alr (G5S32_18105).
- Formate <=> CO2. Formate + NAD+ <=> H+ + CO2 + NADH (R00519, EC 1.17.1.9). Catalysed by formate dehydrogenase subunit gamma: G5S32_07240.
- 4-Guanidinobutanamide <=> 4-Guanidinobutanoate. 4-Guanidinobutanamide + H2O <=> 4-Guanidinobutanoate + Ammonia (R03180, EC 3.5.1.4). Catalysed by amidase: G5S32_06330.
- L-Arginine <=> 5-Guanidino-2-oxopentanoate. L-Arginine + Pyruvate <=> 5-Guanidino-2-oxopentanoate + L-Alanine (R08197, EC 2.6.1.84). Catalysed by arginine:pyruvate transaminase: G5S32_08435.
- Indole <=> L-Tryptophan. L-Tryptophan + H2O <=> Indole + Pyruvate + Ammonia (R00673, EC 4.1.99.1). Catalysed by tryptophanase: tnaA (G5S32_03555).
- Indole <=> L-Tryptophan. L-Serine + Indole <=> L-Tryptophan + H2O (R00674, EC 4.2.1.20). Catalysed by tryptophan synthase alpha chain: trpA; tryptophan synthase beta chain: trpB.
- Pyridoxal phosphate <=> Pyridoxamine phosphate. Pyridoxamine phosphate + H2O + Oxygen <=> Pyridoxal phosphate + Ammonia + Hydrogen peroxide (R00277, EC 1.4.3.5). Catalysed by pyridoxamine 5'-phosphate oxidase: pdxH.
- 2-Dehydro-3-deoxy-D-gluconate <=> (4S)-4,6-Dihydroxy-2,5-dioxohexanoate. 2-Dehydro-3-deoxy-D-gluconate + NAD+ <=> (4S)-4,6-Dihydroxy-2,5-dioxohexanoate + NADH + H+ (R01542, EC 1.1.1.127). Catalysed by 2-dehydro-3-deoxy-D-gluconate 5-dehydrogenase: kduD (G5S32_06295).
- O-Phospho-L-serine <=> L-Cysteine. O-Phospho-L-serine + Hydrogen sulfide <=> L-Cysteine + Orthophosphate (R07274, EC 2.5.1.47). Catalysed by cysteine synthase: cysK.
- Thymine <=> Thymidine. Thymidine + Orthophosphate <=> Thymine + 2-Deoxy-D-ribose 1-phosphate (R01570, EC 2.4.2.4). Catalysed by thymidine phosphorylase: deoA (G5S32_11705).
- Thymidine <=> dTMP. ATP + Thymidine <=> ADP + dTMP (R01567, EC 2.7.1.21). Catalysed by thymidine kinase: G5S32_08695.
- dTTP <=> dTMP. dTTP + H2O <=> dTMP + Diphosphate (R11323, EC 3.6.1.9). Catalysed by nucleoside triphosphate diphosphatase: mazG.
- Thymidine <=> dTMP. dTMP + H2O <=> Thymidine + Orthophosphate (R01569, EC 3.1.3.5, 3.1.3.89, 3.1.3.-). Catalysed by 5'/3'-nucleotidase: surE; 5'-deoxynucleotidase: yfbR; pyrimidine 5'-nucleotidase: yjjG.
- 7,8-Diaminononanoate <=> 8-Amino-7-(carboxyamino)nonanoate. 7,8-Diaminononanoate + CO2 <=> 8-Amino-7-(carboxyamino)nonanoate (R12933, EC 6.3.3.3). Catalysed by dethiobiotin synthetase: bioD.
- 3-Hydroxypimeloyl-CoA <=> 3-Oxopimeloyl-CoA. 3-Hydroxypimeloyl-CoA + NAD+ <=> 3-Oxopimeloyl-CoA + NADH + H+ (R05305, EC 1.1.1.35). Catalysed by 3-hydroxyacyl-CoA dehydrogenase / enoyl-CoA hydratase / 3-hydroxybutyryl-CoA epimerase: fadJ; 3-hydroxyacyl-CoA dehydrogenase / enoyl-CoA hydratase / 3-hydroxybutyryl-CoA epimerase / enoyl-CoA isomerase: fadB.
- 3-Oxopimeloyl-CoA <=> Glutaryl-CoA. 3-Oxopimeloyl-CoA + CoA <=> Glutaryl-CoA + Acetyl-CoA (R05586, EC 2.3.1.16). Catalysed by acetyl-CoA acyltransferase: fadI, fadA.
- Biotin <=> Biotinyl-5'-AMP. ATP + Biotin <=> Diphosphate + Biotinyl-5'-AMP (R01074, EC 6.3.4.15). Catalysed by BirA family transcriptional regulator, biotin operon repressor / biotin---[acetyl-CoA-carboxylase] ligase: birA (G5S32_13575).
- Biotinyl-5'-AMP <=> Holo-[carboxylase]. Biotinyl-5'-AMP + Apo-[carboxylase] <=> AMP + Holo-[carboxylase] (R05145, EC 6.3.4.15). Catalysed by BirA family transcriptional regulator, biotin operon repressor / biotin---[acetyl-CoA-carboxylase] ligase: birA.
- Urea <=> Urea-1-carboxylate. ATP + Urea + HCO3- <=> ADP + Orthophosphate + Urea-1-carboxylate (R00774, EC 6.3.4.6). Catalysed by urea/guanidine carboxylase: uca (G5S32_06705).
- Urea-1-carboxylate <=> CO2. Urea-1-carboxylate + H2O <=> 2 CO2 + 2 Ammonia (R00005, EC 3.5.1.54). Catalysed by allophanate hydrolase: atzF (G5S32_06710).
- Urea <=> HCO3-. Urea + 2 H2O <=> HCO3- + 2 Ammonia (R13420, EC 3.5.1.5). Catalysed by urease subunit alpha: ureC (G5S32_20965); urease subunit beta: G5S32_20970; urease subunit gamma: ureA (G5S32_20975).
- HCO3- <=> CO2. HCO3- + H+ <=> CO2 + H2O (R10092, EC 4.2.1.1). Catalysed by carbonic anhydrase: can (G5S32_02440).
- Starch <=> Dextrin. Starch <=> Dextrin + Maltose (R02112, EC 3.2.1.1). Catalysed by alpha-amylase: G5S32_17220, G5S32_18560.
- Maltodextrin <=> Maltose. Maltodextrin + H2O <=> Maltose (R11262, EC 3.2.1.1). Catalysed by alpha-amylase: G5S32_17220, G5S32_18560.
- Maltose <=> D-Glucose. Amylose + n D-Glucose <=> n Maltose (R05196, EC 2.4.1.25). Catalysed by 4-alpha-glucanotransferase: malQ.
- Tetrahydrobiopterin <=> 7,8-Dihydrobiopterin. Tetrahydrobiopterin + NADP+ <=> 7,8-Dihydrobiopterin + NADPH + H+ (R11765, EC 1.5.1.3). Catalysed by dihydrofolate reductase: folA.
- O-Acetyl-L-serine <=> S-Sulfo-L-cysteine. O-Acetyl-L-serine + Thiosulfate <=> S-Sulfo-L-cysteine + Acetate (R03132, EC 2.5.1.144). Catalysed by S-sulfo-L-cysteine synthase (O-acetyl-L-serine-dependent): cysM (G5S32_12235).
- Naringenin 7-O-beta-D-glucoside <=> Naringin. Naringin + H2O <=> Naringenin 7-O-beta-D-glucoside + beta-L-Rhamnose (R13064, EC 3.2.1.40). Catalysed by alpha-L-rhamnosidase: G5S32_18645.
- Reduced FMN <=> Prenylated FMNH2. Dimethylallyl phosphate + Reduced FMN <=> Prenylated FMNH2 + Orthophosphate (R11225, EC 2.5.1.129). Catalysed by flavin prenyltransferase: G5S32_01625.
- 2-Hydroxy-5-carboxymethylmuconate semialdehyde <=> 5-Carboxymethyl-2-hydroxymuconate. 2-Hydroxy-5-carboxymethylmuconate semialdehyde + NADP+ + H2O <=> 5-Carboxymethyl-2-hydroxymuconate + NADPH + H+ (R04419, EC 1.1.1.312). Catalysed by 2-hydroxy-4-carboxymuconate semialdehyde hemiacetal dehydrogenase: G5S32_20230.
- S-Formylglutathione <=> Formate. S-Formylglutathione + H2O <=> Formate + Glutathione (R00527, EC 3.1.2.12). Catalysed by S-formylglutathione hydrolase: fghA (G5S32_03605).
- Molybdoenzyme molybdenum cofactor <=> Guanylyl molybdenum cofactor. Molybdoenzyme molybdenum cofactor + GTP <=> Guanylyl molybdenum cofactor + Diphosphate (R11581, EC 2.7.7.77). Catalysed by molybdenum cofactor guanylyltransferase: mobA (G5S32_07320).
- Ureidoacrylate <=> Aminoacrylate. Ureidoacrylate + H2O <=> Aminoacrylate + Carbamate (R09980, EC 3.5.1.110). Catalysed by ureidoacrylate peracid hydrolase: rutB.
- Propanoate <=> Propanoyl-CoA. ATP + Propanoate + CoA <=> AMP + Diphosphate + Propanoyl-CoA (R00925, EC 6.2.1.1). Catalysed by acetyl-CoA synthetase: acs.
- Propanoate <=> Propanoyl-CoA. Acetyl-CoA + Propanoate <=> Acetate + Propanoyl-CoA (R00928, EC 2.8.3.1). Catalysed by propionate CoA-transferase: G5S32_06400.
- Propanoate <=> Propanoyl phosphate. ATP + Propanoate <=> ADP + Propanoyl phosphate (R01353, EC 2.7.2.1, 2.7.2.15). Catalysed by acetate kinase: G5S32_16120; propionate kinase: G5S32_07755.
- D-Tagatose 6-phosphate <=> D-Tagatose 1,6-bisphosphate. D-Tagatose 6-phosphate + ATP <=> D-Tagatose 1,6-bisphosphate + ADP (R03236, EC 2.7.1.11). Catalysed by 6-phosphofructokinase 1: pfkA.
- D-Tagatose 6-phosphate <=> D-Tagatose 1,6-bisphosphate. CTP + D-Tagatose 6-phosphate <=> CDP + D-Tagatose 1,6-bisphosphate (R03237, EC 2.7.1.11). Catalysed by 6-phosphofructokinase 1: pfkA.
- D-Tagatose 6-phosphate <=> D-Tagatose 1,6-bisphosphate. UTP + D-Tagatose 6-phosphate <=> UDP + D-Tagatose 1,6-bisphosphate (R03238, EC 2.7.1.11). Catalysed by 6-phosphofructokinase 1: pfkA.
- D-Tagatose 6-phosphate <=> D-Tagatose 1,6-bisphosphate. ITP + D-Tagatose 6-phosphate <=> IDP + D-Tagatose 1,6-bisphosphate (R03239, EC 2.7.1.11). Catalysed by 6-phosphofructokinase 1: pfkA.
- myo-Inositol 4-phosphate <=> myo-Inositol. myo-Inositol 4-phosphate + H2O <=> myo-Inositol + Orthophosphate (R01186, EC 3.1.3.25). Catalysed by myo-inositol-1(or 4)-monophosphatase: suhB.
- Agmatine <=> N-Carbamoylputrescine. Agmatine + H2O <=> N-Carbamoylputrescine + Ammonia (R01416, EC 3.5.3.12). Catalysed by agmatine deiminase: aguA (G5S32_06675).
- N-Carbamoylputrescine <=> Putrescine. N-Carbamoylputrescine + H2O <=> Putrescine + CO2 + Ammonia (R01152, EC 3.5.1.53). Catalysed by N-carbamoylputrescine amidase: aguB (G5S32_06665).
- Putrescine <=> N-Acetylputrescine. Acetyl-CoA + Putrescine <=> CoA + N-Acetylputrescine (R01154, EC 2.3.1.57). Catalysed by diamine N-acetyltransferase: speG (G5S32_18070).
- Carboxyspermidine <=> Spermidine. Carboxyspermidine <=> Spermidine + CO2 (R09081, EC 4.1.1.96). Catalysed by carboxynorspermidine decarboxylase: nspC.

The pathway described above: Metabolic pathways - Vibrio ziniensis
KEGG pathway vzi01100
